One subsystem of Path2Models BMID000000141187, a genome-scale metabolic model of Synechococcus sp. (strain CC9902): 2 reactions and 3 genes.
The model assigns no subsystems; reactions are grouped by the KEGG pathway of their KEGG reaction, so a group may be only a fragment of its pathway. Arrows are two-way because the pipeline did not curate directions.

reaction | equation | compartment | EC | gene rule | PMID
R04313 | 2 H2O + Protein N6,N6,N6-trimethyl-L-lysine ⇌ N(6),N(6),N(6)-trimethyl-L-lysine + 2 protein polypeptide chain | intracellular | 3.4.-.- | Syncc9902_1254 or Syncc9902_1255 | -
4-Trimethylammoniobutanal:NAD+ 1-oxidoreductase | H2O + NAD(+) + 4-trimethylammoniobutanal ⇌ 2 H(+) + NADH(2-) + 4-(trimethylammonio)butanoate | intracellular | 1.2.1.3, 1.2.1.47 | Syncc9902_1838 | -

Subsystem: Lysine degradation